Metabolic pathways - Rhodococcus erythropolis BG43 (part 10 of 10)
KEGG pathway reb01100
Organism: Rhodococcus erythropolis BG43 (Prokaryotes > Bacteria > Actinomycetota > Rhodococcus)
Genes are placed on KEGG's reference pathway by orthology. The organism may not use every step.
Only part of this genome's gene assignments is listed here.

[Further reactions]
Nicotinamide-beta-riboside <=> Nicotinamide. Nicotinamide-beta-riboside + Orthophosphate <=> Nicotinamide + alpha-D-Ribose 1-phosphate (R02294, EC 2.4.2.1). Catalysed by purine-nucleoside phosphorylase: XU06_10120.
Nicotinamide-beta-riboside <=> Nicotinamide D-ribonucleotide. Nicotinamide D-ribonucleotide + H2O <=> Nicotinamide-beta-riboside + Orthophosphate (R02323, EC 3.1.3.5). Catalysed by 5'-nucleotidase: XU06_01535, XU06_07005, XU06_29960; 5'-nucleotidase: XU06_07115.
Nicotinamide D-ribonucleotide <=> NAD+. NAD+ + H2O <=> AMP + Nicotinamide D-ribonucleotide (R00103, EC 3.6.1.22, 3.6.1.9). Catalysed by NAD+ diphosphatase: XU06_10855; nucleoside triphosphate diphosphatase: XU06_20300.
Nicotinamide D-ribonucleotide <=> NAD+. ATP + Nicotinamide D-ribonucleotide <=> Diphosphate + NAD+ (R00137, EC 2.7.7.18). Catalysed by nicotinate-nucleotide adenylyltransferase: XU06_17635.
Nicotinamide D-ribonucleotide <=> Nicotinate D-ribonucleotide. Nicotinamide D-ribonucleotide + H2O <=> Nicotinate D-ribonucleotide + Ammonia (R02322, EC 3.5.1.42). Catalysed by nicotinamide-nucleotide amidase: XU06_12805, XU06_27710.
2-Dehydro-3-deoxy-L-rhamnonate <=> 2,4-Diketo-3-deoxy-L-fuconate. 2-Dehydro-3-deoxy-L-rhamnonate + NAD+ <=> 2,4-Diketo-3-deoxy-L-fuconate + NADH + H+ (R11339, EC 1.1.1.401). Catalysed by 2-dehydro-3-deoxy-L-rhamnonate dehydrogenase (NAD+): XU06_22260.
2,4-Diketo-3-deoxy-L-fuconate <=> (S)-Lactate. 2,4-Diketo-3-deoxy-L-fuconate + H2O <=> (S)-Lactate + Pyruvate (R10691, EC 3.7.1.26). Catalysed by 2,4-didehydro-3-deoxy-L-rhamnonate hydrolase: XU06_29490.
Deoxycytidine <=> Deoxyuridine. Deoxycytidine + H2O <=> Deoxyuridine + Ammonia (R02485, EC 3.5.4.5). Catalysed by cytidine deaminase: XU06_10070.
Deoxyuridine <=> dUMP. dUMP + H2O <=> Deoxyuridine + Orthophosphate (R02102, EC 3.1.3.5). Catalysed by 5'-nucleotidase: XU06_01535, XU06_07005, XU06_29960; 5'-nucleotidase: XU06_07115.
Deoxyuridine <=> Uracil. Deoxyuridine + Orthophosphate <=> Uracil + 2-Deoxy-D-ribose 1-phosphate (R02484, EC 2.4.2.4, 2.4.2.1). Catalysed by thymidine phosphorylase: XU06_10075; purine-nucleoside phosphorylase: XU06_10120.
beta-D-Fructose 6-phosphate <=> alpha-D-Glucose 6-phosphate. alpha-D-Glucose 6-phosphate <=> beta-D-Fructose 6-phosphate (R02740, EC 5.3.1.9). Catalysed by glucose-6-phosphate isomerase: XU06_20995.
2-Deoxy-D-ribose 5-phosphate <=> D-Glyceraldehyde 3-phosphate. 2-Deoxy-D-ribose 5-phosphate <=> D-Glyceraldehyde 3-phosphate + Acetaldehyde (R01066, EC 4.1.2.4). Catalysed by deoxyribose-phosphate aldolase: XU06_07845.
2-Deoxy-D-ribose 5-phosphate <=> Deoxyribose. 2-Deoxy-D-ribose 5-phosphate + ADP <=> Deoxyribose + ATP (R02750, EC 2.7.1.15). Catalysed by ribokinase: XU06_17665.
3-Oxoacyl-[acyl-carrier protein] <=> (3R)-3-Hydroxyacyl-[acyl-carrier protein]. (3R)-3-Hydroxyacyl-[acyl-carrier protein] + NADP+ <=> 3-Oxoacyl-[acyl-carrier protein] + NADPH + H+ (R02767, EC 1.1.1.100). Catalysed by 3-oxoacyl-[acyl-carrier protein] reductase: XU06_04190, fabG, XU06_22660, XU06_23355, XU06_23645, XU06_23725, XU06_23735, XU06_23905, XU06_24440, XU06_25070, XU06_25215, XU06_26240, XU06_26415, XU06_27990, XU06_29545, XU06_29720, XU06_30295.
UDP-N-acetylmuramoyl-L-alanine <=> UDP-N-acetylmuramoyl-L-alanyl-D-glutamate. ATP + UDP-N-acetylmuramoyl-L-alanine + D-Glutamate <=> ADP + Orthophosphate + UDP-N-acetylmuramoyl-L-alanyl-D-glutamate (R02783, EC 6.3.2.9). Catalysed by UDP-N-acetylmuramoylalanine--D-glutamate ligase: murD (XU06_16505).
UDP-N-acetylmuramoyl-L-alanyl-gamma-D-glutamyl-L-lysine <=> UDPMurNAc(oyl-L-Ala-D-gamma-Glu-L-Lys-D-Ala-D-Ala). ATP + UDP-N-acetylmuramoyl-L-alanyl-gamma-D-glutamyl-L-lysine + D-Alanyl-D-alanine <=> ADP + Orthophosphate + UDPMurNAc(oyl-L-Ala-D-gamma-Glu-L-Lys-D-Ala-D-Ala) (R04573, EC 6.3.2.10). Catalysed by UDP-N-acetylmuramoyl-tripeptide--D-alanyl-D-alanine ligase: XU06_16515.
UDPMurNAc(oyl-L-Ala-D-gamma-Glu-L-Lys-D-Ala-D-Ala) <=> MurAc(oyl-L-Ala-D-gamma-Glu-L-Lys-D-Ala-D-Ala)-diphospho-undecaprenol. UDPMurNAc(oyl-L-Ala-D-gamma-Glu-L-Lys-D-Ala-D-Ala) + di-trans,poly-cis-Undecaprenyl phosphate <=> UMP + MurAc(oyl-L-Ala-D-gamma-Glu-L-Lys-D-Ala-D-Ala)-diphospho-undecaprenol (R05629, EC 2.7.8.13). Catalysed by phospho-N-acetylmuramoyl-pentapeptide-transferase: XU06_16510, XU06_18530.
MurAc(oyl-L-Ala-D-gamma-Glu-L-Lys-D-Ala-D-Ala)-diphospho-undecaprenol <=> Undecaprenyl-diphospho-N-acetylmuramoyl-(N-acetylglucosamine)-L-alanyl-gamma-D-glutamyl-L-lysyl-D-alanyl-D-alanine. MurAc(oyl-L-Ala-D-gamma-Glu-L-Lys-D-Ala-D-Ala)-diphospho-undecaprenol + UDP-N-acetyl-alpha-D-glucosamine <=> Undecaprenyl-diphospho-N-acetylmuramoyl-(N-acetylglucosamine)-L-alanyl-gamma-D-glutamyl-L-lysyl-D-alanyl-D-alanine + UDP (R05662, EC 2.4.1.227). Catalysed by UDP-N-acetylglucosamine--N-acetylmuramyl-(pentapeptide) pyrophosphoryl-undecaprenol N-acetylglucosamine transferase: XU06_16495.
Undecaprenyl-diphospho-N-acetylmuramoyl-(N-acetylglucosamine)-L-alanyl-gamma-D-glutamyl-L-lysyl-D-alanyl-D-alanine <=> Undecaprenyl-diphospho-N-acetylmuramoyl-(N-acetylglucosamine)-L-alanyl-D-isoglutaminyl-L-lysyl-D-alanyl-D-alanine. ATP + Undecaprenyl-diphospho-N-acetylmuramoyl-(N-acetylglucosamine)-L-alanyl-gamma-D-glutamyl-L-lysyl-D-alanyl-D-alanine + Ammonia <=> ADP + Orthophosphate + Undecaprenyl-diphospho-N-acetylmuramoyl-(N-acetylglucosamine)-L-alanyl-D-isoglutaminyl-L-lysyl-D-alanyl-D-alanine (R05030, EC 6.3.5.13). Catalysed by lipid II isoglutaminyl synthase (glutamine-hydrolysing): XU06_02190; lipid II isoglutaminyl synthase (glutamine-hydrolysing): XU06_02195.
XTP <=> Xanthosine 5'-phosphate. XTP + H2O <=> Xanthosine 5'-phosphate + Diphosphate (R02720, EC 3.6.1.66). Catalysed by XTP/dITP diphosphohydrolase: XU06_18160.
5-Hydroxyindoleacetaldehyde <=> Serotonin. Serotonin + H2O + Oxygen <=> 5-Hydroxyindoleacetaldehyde + Ammonia + Hydrogen peroxide (R02908, EC 1.4.3.4). Catalysed by monoamine oxidase: XU06_06150.
Pantetheine <=> Pantetheine 4'-phosphate. ATP + Pantetheine <=> ADP + Pantetheine 4'-phosphate (R02971, EC 2.7.1.33). Catalysed by type I pantothenate kinase: XU06_20060; type III pantothenate kinase: XU06_03305.
3-Mercaptolactate <=> Mercaptopyruvate. 3-Mercaptolactate + NAD+ <=> Mercaptopyruvate + NADH + H+ (R03104, EC 1.1.1.27). Catalysed by L-lactate dehydrogenase: XU06_19865.
UDP-N-acetylmuramoyl-L-alanine <=> UDP-N-acetylmuramate. ATP + UDP-N-acetylmuramate + L-Alanine <=> ADP + Orthophosphate + UDP-N-acetylmuramoyl-L-alanine (R03193, EC 6.3.2.8). Catalysed by UDP-N-acetylmuramate--alanine ligase: XU06_16490.
O-Acetyl-L-homoserine <=> L-Cystathionine. O-Acetyl-L-homoserine + L-Cysteine <=> L-Cystathionine + Acetate (R03217, EC 2.5.1.48). Catalysed by cystathionine gamma-synthase: XU06_20120.
4-Trimethylammoniobutanal <=> 4-Trimethylammoniobutanoate. 4-Trimethylammoniobutanal + NAD+ + H2O <=> 4-Trimethylammoniobutanoate + NADH + H+ (R03283, EC 1.2.1.3). Catalysed by aldehyde dehydrogenase (NAD+): XU06_02720, XU06_05240, XU06_15820, XU06_23795, XU06_29510.
3-Hydroxyphenylacetate <=> 3,4-Dihydroxyphenylacetate. 3-Hydroxyphenylacetate + Oxygen + NADH + H+ <=> 3,4-Dihydroxyphenylacetate + NAD+ + H2O (R03299, EC 1.14.14.9). Catalysed by 4-hydroxyphenylacetate 3-monooxygenase: XU06_26125.
2-Carboxy-2,5-dihydro-5-oxofuran-2-acetate <=> 3-Carboxy-cis,cis-muconate (R03307, EC 5.5.1.2). Catalysed by 3-carboxy-cis,cis-muconate cycloisomerase: XU06_25465.
3-Carboxy-cis,cis-muconate <=> 3,4-Dihydroxybenzoate. 3,4-Dihydroxybenzoate + Oxygen <=> 3-Carboxy-cis,cis-muconate (R01631, EC 1.13.11.3). Catalysed by protocatechuate 3,4-dioxygenase, alpha subunit: XU06_25460; protocatechuate 3,4-dioxygenase, beta subunit: XU06_25455.
3-(2,3-Dihydroxyphenyl)propanoate <=> 2-Hydroxy-6-oxonona-2,4-diene-1,9-dioate. 3-(2,3-Dihydroxyphenyl)propanoate + Oxygen <=> 2-Hydroxy-6-oxonona-2,4-diene-1,9-dioate (R04376, EC 1.13.11.16). Catalysed by 2,3-dihydroxyphenylpropionate 1,2-dioxygenase: XU06_01795.
2-Carboxy-2,5-dihydro-5-oxofuran-2-acetate <=> 2-Oxo-2,3-dihydrofuran-5-acetate. 2-Carboxy-2,5-dihydro-5-oxofuran-2-acetate <=> 2-Oxo-2,3-dihydrofuran-5-acetate + CO2 (R03470, EC 4.1.1.44). Catalysed by 4-carboxymuconolactone decarboxylase: XU06_15835, XU06_20030; 3-oxoadipate enol-lactonase / 4-carboxymuconolactone decarboxylase: XU06_25470.
Carbamate <=> Carbamoyl phosphate. ATP + Carbamate <=> ADP + Carbamoyl phosphate (R01395, EC 6.3.5.5). Catalysed by carbamoyl-phosphate synthase large subunit: carB; carbamoyl-phosphate synthase small subunit: XU06_13950.
D-Allose 6-phosphate <=> D-Allulose 6-phosphate (R09030, EC 5.3.1.6). Catalysed by ribose 5-phosphate isomerase B: XU06_17855.
L-Selenocysteine <=> L-Alanine + Hydrogen selenide. L-Selenocysteine + Reduced acceptor <=> Hydrogen selenide + L-Alanine + Acceptor (R03599, EC 4.4.1.16). Catalysed by cysteine desulfurase / selenocysteine lyase: XU06_14225, XU06_20425.
Aminoacetone <=> Methylglyoxal. Aminoacetone + H2O + Oxygen <=> Methylglyoxal + Ammonia + Hydrogen peroxide (R02529, EC 1.4.3.4). Catalysed by monoamine oxidase: XU06_06150.
Phylloquinone <=> Phylloquinol. Phylloquinone + NADH + H+ <=> Phylloquinol + NAD+ (R03816, EC 1.6.5.2). Catalysed by NAD(P)H dehydrogenase (quinone): XU06_09670; NAD(P)H dehydrogenase (quinone): XU06_07565, XU06_21075, XU06_27485, XU06_28590.
Glutaminyl-tRNA <=> L-Glutamyl-tRNA(Gln). Glutaminyl-tRNA + L-Glutamate + Orthophosphate + ADP <=> L-Glutamyl-tRNA(Gln) + L-Glutamine + ATP + H2O (R03905, EC 6.3.5.7). Catalysed by aspartyl-tRNA(Asn)/glutamyl-tRNA(Gln) amidotransferase subunit A: XU06_20045, XU06_11385; aspartyl-tRNA(Asn)/glutamyl-tRNA(Gln) amidotransferase subunit B: XU06_11415; aspartyl-tRNA(Asn)/glutamyl-tRNA(Gln) amidotransferase subunit C: XU06_11380.
2-Hydroxyglutarate <=> 2-Hydroxyglutaryl-CoA. Acetyl-CoA + 2-Hydroxyglutarate <=> Acetate + 2-Hydroxyglutaryl-CoA (R04000, EC 2.8.3.12). Catalysed by glutaconate CoA-transferase, subunit A: XU06_10165; glutaconate CoA-transferase, subunit B: XU06_10160.
3-Hydroxyisovaleryl-CoA <=> 3-Methylcrotonyl-CoA. 3-Hydroxyisovaleryl-CoA <=> 3-Methylcrotonyl-CoA + H2O (R04137, EC 4.2.1.17). Catalysed by enoyl-CoA hydratase: XU06_11285, XU06_18540; 3-hydroxyacyl-CoA dehydrogenase / enoyl-CoA hydratase / 3-hydroxybutyryl-CoA epimerase: XU06_02070.
(2S,3S)-3-Hydroxy-2-methylbutanoyl-CoA <=> 2-Methylacetoacetyl-CoA. (2S,3S)-3-Hydroxy-2-methylbutanoyl-CoA + NAD+ <=> 2-Methylacetoacetyl-CoA + NADH + H+ (R04203, EC 1.1.1.35). Catalysed by 3-hydroxyacyl-CoA dehydrogenase: XU06_27330; 3-hydroxyacyl-CoA dehydrogenase / enoyl-CoA hydratase / 3-hydroxybutyryl-CoA epimerase: XU06_02070.
(2S,3S)-3-Hydroxy-2-methylbutanoyl-CoA <=> 2-Methylbut-2-enoyl-CoA. (2S,3S)-3-Hydroxy-2-methylbutanoyl-CoA <=> 2-Methylbut-2-enoyl-CoA + H2O (R04204, EC 4.2.1.17). Catalysed by enoyl-CoA hydratase: XU06_11285, XU06_18540; 3-hydroxyacyl-CoA dehydrogenase / enoyl-CoA hydratase / 3-hydroxybutyryl-CoA epimerase: XU06_02070.
2-Methylbut-2-enoyl-CoA <=> (S)-2-Methylbutanoyl-CoA. (S)-2-Methylbutanoyl-CoA + Acceptor <=> 2-Methylbut-2-enoyl-CoA + Reduced acceptor (R03172, EC 1.3.8.5, 1.3.8.7). Catalysed by acyl-CoA dehydrogenase: XU06_01055, XU06_02250, XU06_08645, XU06_10960, XU06_12215, XU06_20325, XU06_22105, XU06_23620, XU06_23750, XU06_23775, XU06_23790, XU06_25225, XU06_26430, XU06_28010, XU06_29560; short-chain 2-methylacyl-CoA dehydrogenase: XU06_09030.
4-Hydroxyphenylethanol <=> 4-Hydroxyphenylacetaldehyde. 4-Hydroxyphenylethanol + NAD+ <=> 4-Hydroxyphenylacetaldehyde + NADH + H+ (R04304, EC 1.1.1.90). Catalysed by aryl-alcohol dehydrogenase: XU06_01695, XU06_23065, XU06_31860.
O-1-Alk-1-enyl-2-acyl-sn-glycero-3-phosphoethanolamine <=> 1-Alkenyl-2-acylglycerol. O-1-Alk-1-enyl-2-acyl-sn-glycero-3-phosphoethanolamine + H2O <=> 1-Alkenyl-2-acylglycerol + Ethanolamine phosphate (R07381, EC 3.1.4.3). Catalysed by phospholipase C: XU06_27465.
Cortolone <=> Tetrahydrocortisone. Cortolone + NAD+ <=> Tetrahydrocortisone + NADH + H+ (R04831, EC 1.1.1.53). Catalysed by 3alpha(or 20beta)-hydroxysteroid dehydrogenase: XU06_05625, XU06_23900, XU06_24820.
Cortol <=> Urocortisol. Cortol + NAD+ <=> Urocortisol + NADH + H+ (R04834, EC 1.1.1.53). Catalysed by 3alpha(or 20beta)-hydroxysteroid dehydrogenase: XU06_05625, XU06_23900, XU06_24820.
Pregnanediol <=> Pregnanolone. Pregnanediol + NAD+ <=> Pregnanolone + NADH + H+ (R04847, EC 1.1.1.53). Catalysed by 3alpha(or 20beta)-hydroxysteroid dehydrogenase: XU06_05625, XU06_23900, XU06_24820.
3-(3-Hydroxyphenyl)propanoic acid <=> 3-(2,3-Dihydroxyphenyl)propanoate. 3-(3-Hydroxyphenyl)propanoic acid + Oxygen + NADH + H+ <=> 3-(2,3-Dihydroxyphenyl)propanoate + H2O + NAD+ (R06786, EC 1.14.13.127). Catalysed by 3-(3-hydroxy-phenyl)propionate hydroxylase: XU06_18435, XU06_30310.
Phenylpropanoate <=> cis-3-(Carboxy-ethyl)-3,5-cyclo-hexadiene-1,2-diol. Phenylpropanoate + Oxygen + NADH + H+ <=> cis-3-(Carboxy-ethyl)-3,5-cyclo-hexadiene-1,2-diol + NAD+ (R06782, EC 1.14.12.19). Catalysed by 3-phenylpropionate/trans-cinnamate dioxygenase ferredoxin reductase component: XU06_03885, XU06_17870, XU06_30725, XU06_31870.
5-Hydroxyindoleacetaldehyde <=> 5-Hydroxyindoleacetate. 5-Hydroxyindoleacetaldehyde + NAD+ + H2O <=> 5-Hydroxyindoleacetate + H+ + NADH (R04903, EC 1.2.1.3). Catalysed by aldehyde dehydrogenase (NAD+): XU06_02720, XU06_05240, XU06_15820, XU06_23795, XU06_29510.
5-Hydroxykynurenamine <=> 4,6-Dihydroxyquinoline. 5-Hydroxykynurenamine + H2O + Oxygen <=> 4,6-Dihydroxyquinoline + Ammonia + Hydrogen peroxide + H2O (R04908, EC 1.4.3.4). Catalysed by monoamine oxidase: XU06_06150.
Se-Methyl-L-selenocysteine <=> Methaneselenol. Se-Methyl-L-selenocysteine + H2O <=> Pyruvate + Ammonia + Methaneselenol (R09366, EC 4.4.1.1). Catalysed by cystathionine gamma-lyase: XU06_11550.
L-Selenocysteine <=> L-Selenocystathionine. O-Phosphorylhomoserine + L-Selenocysteine <=> L-Selenocystathionine + Orthophosphate (R04944, EC 2.5.1.48). Catalysed by cystathionine gamma-synthase: XU06_20120.
Selenohomocysteine <=> L-Selenomethionine. Selenohomocysteine + 5-Methyltetrahydropteroyltri-L-glutamate <=> L-Selenomethionine + Tetrahydropteroyltri-L-glutamate (R09365, EC 2.1.1.13, 2.1.1.14). Catalysed by 5-methyltetrahydrofolate--homocysteine methyltransferase: XU06_14875, XU06_31460; 5-methyltetrahydropteroyltriglutamate--homocysteine methyltransferase: XU06_07735, XU06_22380.
L-Selenomethionine <=> Methaneselenol. L-Selenomethionine + H2O <=> Methaneselenol + Ammonia + 2-Oxobutanoate (R04770, EC 4.4.1.1). Catalysed by cystathionine gamma-lyase: XU06_11550.
L-Selenomethionine <=> Selenomethionyl-tRNA(Met). ATP + L-Selenomethionine + tRNA(Met) <=> AMP + Diphosphate + Selenomethionyl-tRNA(Met) (R04773, EC 6.1.1.10). Catalysed by methionyl-tRNA synthetase: XU06_20655.
L-Selenocysteine <=> L-Selenocystathionine. O-Succinyl-L-homoserine + L-Selenocysteine <=> L-Selenocystathionine + Succinate (R04946, EC 2.5.1.48). Catalysed by cystathionine gamma-synthase: XU06_20120.
trans-3-Chloroacrylic acid <=> trans-3-Chloroallyl aldehyde. trans-3-Chloroallyl aldehyde + H2O <=> trans-3-Chloroacrylic acid + 2 H+ (R05237, EC 1.2.1.3). Catalysed by aldehyde dehydrogenase (NAD+): XU06_02720, XU06_05240, XU06_15820, XU06_23795, XU06_29510.
trans-3-Chloroallyl aldehyde <=> trans-3-Chloro-2-propene-1-ol. trans-3-Chloro-2-propene-1-ol + NAD+ <=> trans-3-Chloroallyl aldehyde + NADH + H+ (R05233, EC 1.1.1.1). Catalysed by S-(hydroxymethyl)glutathione dehydrogenase / alcohol dehydrogenase: XU06_17125; alcohol dehydrogenase, propanol-preferring: XU06_11420, XU06_27415.
trans-3-Chloro-2-propene-1-ol <=> trans-1,3-Dichloropropene. trans-1,3-Dichloropropene + H2O <=> trans-3-Chloro-2-propene-1-ol + Hydrochloric acid (R05367, EC 3.8.1.5). Catalysed by haloalkane dehalogenase: XU06_05650.
cis-3-Chloroacrylic acid <=> cis-3-Chloroallyl aldehyde. cis-3-Chloroallyl aldehyde + H2O <=> cis-3-Chloroacrylic acid + 2 H+ (R05238, EC 1.2.1.3). Catalysed by aldehyde dehydrogenase (NAD+): XU06_02720, XU06_05240, XU06_15820, XU06_23795, XU06_29510.
cis-3-Chloroallyl aldehyde <=> cis-3-Chloro-2-propene-1-ol. cis-3-Chloro-2-propene-1-ol + NAD+ <=> cis-3-Chloroallyl aldehyde + NADH + H+ (R05234, EC 1.1.1.1). Catalysed by S-(hydroxymethyl)glutathione dehydrogenase / alcohol dehydrogenase: XU06_17125; alcohol dehydrogenase, propanol-preferring: XU06_11420, XU06_27415.
cis-3-Chloro-2-propene-1-ol <=> cis-1,3-Dichloropropene. cis-1,3-Dichloropropene + H2O <=> cis-3-Chloro-2-propene-1-ol + Hydrochloric acid (R05368, EC 3.8.1.5). Catalysed by haloalkane dehalogenase: XU06_05650.
Chloroacetic acid <=> Chloroacetaldehyde. Chloroacetaldehyde + NAD+ + H2O <=> Chloroacetic acid + NADH + H+ (R05286, EC 1.2.1.3). Catalysed by aldehyde dehydrogenase (NAD+): XU06_02720, XU06_05240, XU06_15820, XU06_23795, XU06_29510.
2-Chloroethanol <=> 1,2-Dichloroethane. 1,2-Dichloroethane + H2O <=> 2-Chloroethanol + Hydrochloric acid (R05284, EC 3.8.1.5). Catalysed by haloalkane dehalogenase: XU06_05650.
Chloroacetic acid <=> Glycolate. Chloroacetic acid + H2O <=> Glycolate + Hydrochloric acid (R05287, EC 3.8.1.2, 3.8.1.3). Catalysed by 2-haloacid dehalogenase: XU06_28930; haloacetate dehalogenase: XU06_27520.
Adipate semialdehyde <=> Adipate. Adipate semialdehyde + NADP+ + H2O <=> Adipate + NADPH + H+ (R05099, EC 1.2.1.4). Catalysed by NADP-dependent aldehyde dehydrogenase: XU06_29340.
Adipyl-CoA <=> 5-Carboxy-2-pentenoyl-CoA. Adipyl-CoA + FAD <=> 5-Carboxy-2-pentenoyl-CoA + FADH2 (R06943, EC 1.3.99.-). Catalysed by acyl-CoA dehydrogenase: XU06_23605.
2-Chloromaleylacetate <=> 2-Maleylacetate. 2-Chloromaleylacetate + NADH <=> 2-Maleylacetate + NAD+ + Cl- (R05355, EC 1.3.1.32). Catalysed by maleylacetate reductase: XU06_04120.
cis-2-Chloro-4-carboxymethylenebut-2-en-1,4-olide <=> 2-Chloromaleylacetate. cis-2-Chloro-4-carboxymethylenebut-2-en-1,4-olide + H2O <=> 2-Chloromaleylacetate (R05511, EC 3.1.1.45). Catalysed by carboxymethylenebutenolidase: XU06_01545, XU06_25495, XU06_26295.
4-Chlorophenol <=> 4-Chlorocatechol. 4-Chlorophenol + Oxygen + NADPH + H+ <=> 4-Chlorocatechol + NADP+ + H2O (R05441, EC 1.14.13.20). Catalysed by 2,4-dichlorophenol 6-monooxygenase: XU06_29335.
Cobalt-precorrin 3 <=> Cobalt-precorrin 4. Cobalt-precorrin 3 + S-Adenosyl-L-methionine <=> Cobalt-precorrin 4 + S-Adenosyl-L-homocysteine (R05809, EC 2.1.1.131). Catalysed by precorrin-2 C20-methyltransferase / precorrin-3B C17-methyltransferase: XU06_14655.
L-Allothreonine <=> Glycine. L-Allothreonine <=> Glycine + Acetaldehyde (R06171, EC 4.1.2.48). Catalysed by threonine aldolase: XU06_27080.
(R)-Lipoate <=> Lipoyl-AMP. ATP + (R)-Lipoate <=> Diphosphate + Lipoyl-AMP (R07770, EC 6.3.1.20). Catalysed by lipoate---protein ligase: XU06_12525.
4-Fluorocatechol <=> 3-Fluoro-cis,cis-muconate. 4-Fluorocatechol + Oxygen <=> 3-Fluoro-cis,cis-muconate (R08115, EC 1.13.11.1). Catalysed by catechol 1,2-dioxygenase: XU06_26105.
3-Fluoro-cis,cis-muconate <=> 4-Fluoromuconolactone (R08116, EC 5.5.1.1). Catalysed by muconate cycloisomerase: XU06_26100.
4-Fluoromuconolactone <=> 2-Maleylacetate. 4-Fluoromuconolactone + H2O <=> 2-Maleylacetate + Hydrofluoric acid (R08121, EC 3.1.1.45). Catalysed by carboxymethylenebutenolidase: XU06_01545, XU06_25495, XU06_26295.
1D-chiro-Inositol <=> 1-Keto-D-chiro-inositol. 1D-chiro-Inositol + NAD+ <=> 1-Keto-D-chiro-inositol + NADH + H+ (R09951, EC 1.1.1.369). Catalysed by myo-inositol 2-dehydrogenase / D-chiro-inositol 1-dehydrogenase: XU06_04465, XU06_09920, XU06_09985, XU06_10000, XU06_10035.
Linamarin <=> Acetone cyanohydrin. Linamarin + H2O <=> Acetone cyanohydrin + beta-D-Glucose (R10040, EC 3.2.1.21). Catalysed by beta-glucosidase: XU06_17805; beta-glucosidase: XU06_13405, XU06_16000.
Propan-2-ol <=> Acetone. Propan-2-ol + NAD+ <=> Acetone + NADH + H+ (R10703, EC 1.1.1.-). Catalysed by NAD+-dependent secondary alcohol dehydrogenase Adh1: XU06_31410.
(S)-2-Aminobutanoate <=> 2-Oxobutanoate. (S)-2-Aminobutanoate + 2-Oxoglutarate <=> 2-Oxobutanoate + L-Glutamate (R10991, EC 2.6.1.42). Catalysed by branched-chain amino acid aminotransferase: XU06_16790.
(S)-2-Aminobutanoate <=> gamma-L-Glutamyl-L-2-aminobutyrate. ATP + L-Glutamate + (S)-2-Aminobutanoate <=> ADP + Orthophosphate + gamma-L-Glutamyl-L-2-aminobutyrate (R10993, EC 6.3.2.2). Catalysed by glutamate---cysteine ligase: XU06_20415.
(R)-Lipoate <=> Enzyme N6-(lipoyl)lysine. ATP + (R)-Lipoate + [Lipoyl-carrier protein]-L-lysine <=> Protein N6-(lipoyl)lysine + AMP + Diphosphate (R11143, EC 6.3.1.20). Catalysed by lipoate---protein ligase: XU06_12525.
(R)-Lipoate <=> Lipoylprotein. ATP + (R)-Lipoate + Glycine cleavage system H <=> Lipoylprotein + AMP + Diphosphate (R12433, EC 6.3.1.20). Catalysed by lipoate---protein ligase: XU06_12525.
Dihydrolipoate <=> Dihydrolipoyl-AMP. ATP + Dihydrolipoate <=> Dihydrolipoyl-AMP + Diphosphate (R12434). Catalysed by lipoate---protein ligase: XU06_12525.
Bilirubin <=> Biliverdin. Bilirubin + Oxidised coenzyme F420-(gamma-Glu)n <=> Biliverdin + Reduced coenzyme F420-(gamma-Glu)n (R12481, EC 1.3.98.-). Catalysed by F420H(2)-dependent biliverdin reductase: XU06_14740.
Daidzin <=> Daidzein. Daidzin + H2O <=> Daidzein + beta-D-Glucose (R13051, EC 3.2.1.21). Catalysed by beta-glucosidase: XU06_17805; beta-glucosidase: XU06_13405, XU06_16000.
2-Aminoethylphosphonate <=> Phosphonoacetaldehyde. 2-Aminoethylphosphonate + Oxygen + H2O <=> Phosphonoacetaldehyde + Ammonia + Hydrogen peroxide (R13389, EC 1.5.3.27). Catalysed by 2-(methylaminoethyl)phosphonate oxidase: XU06_11945.
D-Cysteate <=> Pyruvate. D-Cysteate + H2O <=> Pyruvate + HSO3- + Ammonia (R13759). Catalysed by L-cysteate sulfo-lyase: XU06_26290.
1,3,4,6-Tetrachloro-1,4-cyclohexadiene + H2O <=> 2,4,5-Trichloro-2,5-cyclohexadiene-1-ol + Hydrochloric acid (R05369, EC 3.8.1.5). Catalysed by haloalkane dehalogenase: XU06_05650.
2,4,5-Trichloro-2,5-cyclohexadiene-1-ol + H2O <=> 2,5-Dichloro-2,5-cyclohexadiene-1,4-diol + Hydrochloric acid (R05370, EC 3.8.1.5). Catalysed by haloalkane dehalogenase: XU06_05650.

[Other genes on the map]
XU06_04380: ketosteroid isomerase [K01822; EC 5.3.3.1]
XU06_06730: steroid delta-isomerase [K01822; EC 5.3.3.1]
XU06_08140: isomerase [K01822; EC 5.3.3.1]
XU06_29060: steroid delta-isomerase [K01822; EC 5.3.3.1]
XU06_18330: ATP F0F1 synthase subunit C [K02110]
XU06_18315: ATP synthase F0F1 subunit alpha [K02111; EC 7.1.2.2, 7.2.2.1]
XU06_18305: ATP F0F1 synthase subunit beta [K02112; EC 7.1.2.2, 7.2.2.1]
XU06_18300: ATP synthase F0F1 subunit epsilon [K02114]
XU06_18310: ATP synthase F0F1 subunit gamma [K02115]
XU06_11245: cytochrome C oxidase subunit 1 [K02274; EC 7.1.1.9]
XU06_21585: cytochrome C oxidase subunit 1 [K02274; EC 7.1.1.9]
XU06_16735: cytochrome C oxidase subunit II [K02275; EC 7.1.1.9]
XU06_16700: cytochrome B [K02276; EC 7.1.1.9]
XU06_04495: glucosamine-6-phosphate deaminase [K02564; EC 3.5.99.6]
XU06_05820: glucosamine-6-phosphate deaminase [K02564; EC 3.5.99.6]
XU06_18570: glucosamine-6-phosphate deaminase [K02564; EC 3.5.99.6]
XU06_16525: cell division protein FtsI [K03587; EC 3.4.16.4]
XU06_14490: NADH dehydrogenase [K03885; EC 1.6.5.9]
XU06_21030: NADH dehydrogenase [K03885; EC 1.6.5.9]
XU06_26920: pyridine nucleotide-disulfide oxidoreductase [K03885; EC 1.6.5.9]
XU06_16705: cytochrome C [K03889; EC 7.1.1.8]
XU06_16710: menaquinol-cytochrome C reductase [K03890; EC 7.1.1.8]
XU06_16715: menaquinol-cytochrome C reductase [K03891; EC 7.1.1.8]
XU06_29765: menaquinol-cytochrome C reductase [K03891; EC 7.1.1.8]
XU06_09900: penicillin-binding protein [K07258; EC 3.4.16.4]
XU06_03205: D-alanyl-D-alanine carboxypeptidase [K07259; EC 3.4.16.4, 3.4.21.-]
XU06_12455: D-alanyl-D-alanine carboxypeptidase [K07259; EC 3.4.16.4, 3.4.21.-]
XU06_09565: peptidase M15 [K07260; EC 3.4.17.14]
XU06_04625: L-lysine 6-monooxygenase [K10531; EC 1.14.13.195, 1.14.13.196]
XU06_01190: arabinofuranosyltransferase [K13686; EC 2.4.2.46]
XU06_01095: membrane protein [K13687; EC 2.4.2.-]
XU06_18010: ferredoxin reductase [K22770]
XU06_16730: cytochrome C oxidase subunit IV [K27109; EC 7.1.1.9]

[Modules complete in this genome]
Valine/isoleucine biosynthesis, pyruvate => valine / 2-oxobutanoate => isoleucine (M00019)
Serine biosynthesis, glycerate-3P => serine (M00020)
Cysteine biosynthesis, serine => cysteine (M00021)
Shikimate pathway, phosphoenolpyruvate + erythrose-4P => chorismate (M00022)
GABA (gamma-Aminobutyrate) shunt (M00027)
Tetrahydrofolate biosynthesis, GTP => THF (M00126)
Histidine biosynthesis, PRPP => histidine (M00026)
Ornithine biosynthesis, glutamate => ornithine (M00028)
Methionine degradation (M00035)
De novo purine biosynthesis, PRPP + glutamine => IMP (M00048)
Adenine ribonucleotide biosynthesis, IMP => ADP,ATP (M00049)
Guanine ribonucleotide biosynthesis, IMP => GDP,GTP (M00050)
Pyrimidine ribonucleotide biosynthesis, UMP => UDP/UTP,CDP/CTP (M00052)
Ectoine biosynthesis, aspartate => ectoine (M00033)
Deoxyribonucleotide biosynthesis, ADP/GDP/CDP/UDP => dATP/dGTP/dCTP/dUTP (M00053)
beta-Oxidation, acyl-CoA synthesis (M00086)
Cysteine biosynthesis, homocysteine + serine => cysteine (M00338)
Histidine degradation, histidine => N-formiminoglutamate => glutamate (M00045)
NADH:quinone oxidoreductase, prokaryotes (M00144)
Succinate dehydrogenase, prokaryotes (M00149)
Citrate cycle, first carbon oxidation, oxaloacetate => 2-oxoglutarate (M00010)
Citrate cycle, second carbon oxidation, 2-oxoglutarate => oxaloacetate (M00011)
Glyoxylate cycle (M00012)
Glycolysis, core module involving three-carbon compounds (M00002)
Gluconeogenesis, oxaloacetate => fructose-6P (M00003)
Pentose phosphate pathway (Pentose phosphate cycle) (M00004)
PRPP biosynthesis, ribose-5P => PRPP (M00005)
Pentose phosphate pathway, oxidative phase, glucose-6P => ribulose-5P (M00006)
Glycolysis (Embden-Meyerhof pathway), glucose => pyruvate (M00001)
NAD biosynthesis, aspartate => quinolinate => NAD (M00115)
Pentose phosphate pathway, non-oxidative phase, fructose-6P => ribose-5P (M00007)
Citrate cycle (TCA cycle, Krebs cycle) (M00009)
Proline biosynthesis, glutamate => proline (M00015)
Lysine biosynthesis, succinyl-DAP pathway, aspartate => lysine (M00016)
Threonine biosynthesis, aspartate => homoserine => threonine (M00018)
Coenzyme A biosynthesis, pantothenate => CoA (M00120)
Cobalamin biosynthesis, cobyrinate a,c-diamide => cobalamin (M00122)
Biotin biosynthesis, pimeloyl-ACP/CoA => biotin (M00123)
Lycopene biosynthesis, geranylgeranyl-PP => lycopene (M00097)
Acylglycerol degradation (M00098)
Propanoyl-CoA metabolism, propanoyl-CoA => succinyl-CoA (M00741)
Assimilatory sulfate reduction, sulfate => H2S (M00176)
Trans-cinnamate degradation, trans-cinnamate => acetyl-CoA (M00545)
Cytochrome bc1 complex respiratory unit (M00151)
Cytochrome c oxidase, prokaryotes (M00155)
UDP-Glc biosynthesis, Glc => UDP-Glc (M00549)
Glycine cleavage system (M00621)
Galactose degradation, Leloir pathway, galactose => alpha-D-glucose-1P (M00632)
UDP-Gal biosynthesis, Gal => UDP-Gal (M00554)
Catechol ortho-cleavage, catechol => 3-oxoadipate (M00568)
Isoleucine biosynthesis, threonine => 2-oxobutanoate => isoleucine (M00570)
F-type ATPase, prokaryotes and chloroplasts (M00157)
Phosphate acetyltransferase-acetate kinase pathway, acetyl-CoA => acetate (M00579)
Leucine biosynthesis, 2-oxoisovalerate => 2-oxoisocaproate (M00432)
Fatty acid biosynthesis, initiation (M00082)
Fatty acid biosynthesis, elongation (M00083)
CAM (Crassulacean acid metabolism), dark (M00168)
Pyruvate oxidation, pyruvate => acetyl-CoA (M00307)
beta-Oxidation (M00087)
Phosphatidylethanolamine (PE) biosynthesis, PA => PS => PE (M00093)
Arginine biosynthesis, ornithine => arginine (M00844)
Siroheme biosynthesis, glutamyl-tRNA => siroheme (M00846)
dTDP-L-Rha biosynthesis, Glc-1P => dTDP-L-Rha (M00793)
Glycogen biosynthesis, glucose-1P => glycogen/starch (M00854)
Lipoic acid biosynthesis, plants and bacteria, octanoyl-ACP => dihydrolipoyl-E2/H (M00881)
Pyrimidine deoxyribonucleotide biosynthesis, UDP => dTTP (M00938)
Proline degradation, proline => glutamate (M00970)
Heme biosynthesis, bacteria, glutamyl-tRNA => coproporphyrin III => heme (M00926)
UDP-GlcNAc biosynthesis, prokaryotes, Fru-6P => UDP-GlcNAc (M00909)
Pyridoxal phosphate biosynthesis, R5P + glyceraldehyde-3P + glutamine => pyridoxal-P (M00916)
Thiamine salvage pathway, HMP/HET => TMP (M00899)
UDP-MurNAc biosynthesis, Fru-6P => UDP-MurNAc (M00995)
GDP-L-Fuc biosynthesis, GDP-Man => GDP-L-Fuc (M01016)
PQS (Pseudomonas quinolone signal) degradation, HHQ => PQS => anthranilate (M01066)
Galactofuranan biosynthesis, decaprenyl phosphate + UDP-GlcNAc (+ dTDP-Rha/UDP-Galf) => GL-5 (M00888)
UDP-Galf biosynthesis, UDP-Glc => UDP-Galf (M01004)
Meromycolic acid biosynthesis, initiation and elongation FAS II (KasA) (M00885)
Methylcitrate cycle (M00982)
GDP-Man biosynthesis, Fru-6P => GDP-Man (M01000)

[Related pathways]
Glycolysis / Gluconeogenesis; Citrate cycle (TCA cycle); Pentose phosphate pathway; Pentose and glucuronate interconversions; Fructose and mannose metabolism; Galactose metabolism; Ascorbate and aldarate metabolism; Fatty acid biosynthesis; Fatty acid elongation; Fatty acid degradation; Steroid biosynthesis; Ubiquinone and other terpenoid-quinone biosynthesis; Oxidative phosphorylation; Arginine biosynthesis; Purine metabolism; Pyrimidine metabolism; Alanine, aspartate and glutamate metabolism; Glycine, serine and threonine metabolism; Monobactam biosynthesis; Cysteine and methionine metabolism; Valine, leucine and isoleucine degradation; Valine, leucine and isoleucine biosynthesis; Lysine biosynthesis; Lysine degradation; Arginine and proline metabolism; Carbapenem biosynthesis; Histidine metabolism; Tyrosine metabolism; Phenylalanine metabolism; Chlorocyclohexane and chlorobenzene degradation; Benzoate degradation; Fluorobenzoate degradation; Tryptophan metabolism; Phenylalanine, tyrosine and tryptophan biosynthesis; Novobiocin biosynthesis; beta-Alanine metabolism; Taurine and hypotaurine metabolism; Selenocompound metabolism; Cyanoamino acid metabolism; D-Amino acid metabolism; Glutathione metabolism; Starch and sucrose metabolism; Other types of O-glycan biosynthesis; Mannose type O-glycan biosynthesis; Amino sugar and nucleotide sugar metabolism; Streptomycin biosynthesis; Polyketide sugar unit biosynthesis; Acarbose and validamycin biosynthesis; O-Antigen nucleotide sugar biosynthesis; O-Antigen repeat unit biosynthesis; Exopolysaccharide biosynthesis; Peptidoglycan biosynthesis; Teichoic acid biosynthesis; Glycerolipid metabolism; Inositol phosphate metabolism; Glycerophospholipid metabolism; Ether lipid metabolism; alpha-Linolenic acid metabolism; Sphingolipid metabolism; Pyruvate metabolism; Dioxin degradation; Xylene degradation; Toluene degradation; Chloroalkane and chloroalkene degradation; Naphthalene degradation; Aminobenzoate degradation; Glyoxylate and dicarboxylate metabolism; Propanoate metabolism; Styrene degradation; Butanoate metabolism; C5-Branched dibasic acid metabolism; One carbon pool by folate; Methane metabolism; Thiamine metabolism; Riboflavin metabolism; Vitamin B6 metabolism; Nicotinate and nicotinamide metabolism; Pantothenate and CoA biosynthesis; Biotin metabolism; Lipoic acid metabolism; Folate biosynthesis; Atrazine degradation; Porphyrin metabolism; Terpenoid backbone biosynthesis; Limonene degradation; Carotenoid biosynthesis; Pinene, camphor and geraniol degradation; Nitrogen metabolism; Sulfur metabolism; Caprolactam degradation; Degradation of flavonoids; Steroid degradation; Biosynthesis of various alkaloids; Biosynthesis of various plant secondary metabolites; Biosynthesis of unsaturated fatty acids; Biosynthesis of siderophore group nonribosomal peptides; Biosynthesis of enediyne antibiotics
